Pathway: Microbial metabolism in diverse environments - Spiroplasma phoeniceum
KEGG pathway sphh01120
Organism: Spiroplasma phoeniceum (Prokaryotes > Bacteria > Mycoplasmatota > Spiroplasma)
The steps and any description are KEGG's general ones. This genome's genes are matched to them by orthology.
Class: Pathway map

## Phosphate acetyltransferase-acetate kinase pathway, acetyl-CoA => acetate (module M00579, complete in this genome)
(1) Acetyl-CoA <=> Acetyl phosphate. Acetyl-CoA + Orthophosphate <=> CoA + Acetyl phosphate (R00230, EC 2.3.1.8). Catalysed by phosphate acetyltransferase: SDAV_001801.
(2) Acetyl phosphate <=> Acetate. ATP + Acetate <=> ADP + Acetyl phosphate (R00315, EC 2.7.2.1). Catalysed by acetate kinase: SDAV_001800.

## Reductive pentose phosphate cycle (Calvin cycle) (module M00165, partly present)
(1) CO2 + D-Ribulose 1,5-bisphosphate <=> 3-Phospho-D-glycerate. Reaction R00024. No gene is listed for this step.
(2) 3-Phospho-D-glycerate <=> 3-Phospho-D-glyceroyl phosphate. ATP + 3-Phospho-D-glycerate <=> ADP + 3-Phospho-D-glyceroyl phosphate (R01512, EC 2.7.2.3). Catalysed by phosphoglycerate kinase: SDAV_00937.
(3) 3-Phospho-D-glyceroyl phosphate <=> D-Glyceraldehyde 3-phosphate. D-Glyceraldehyde 3-phosphate + Orthophosphate + NAD+ <=> 3-Phospho-D-glyceroyl phosphate + NADH + H+ (R01061, EC 1.2.1.12). Catalysed by glyceraldehyde 3-phosphate dehydrogenase (phosphorylating): SDAV_00905.
(4) D-Glyceraldehyde 3-phosphate <=> Glycerone phosphate (R01015, EC 5.3.1.1). Catalysed by triosephosphate isomerase (TIM): SDAV_00916.
(5) D-Glyceraldehyde 3-phosphate + Glycerone phosphate <=> D-Fructose 1,6-bisphosphate. D-Fructose 1,6-bisphosphate <=> Glycerone phosphate + D-Glyceraldehyde 3-phosphate (R01068, EC 4.1.2.13). Catalysed by fructose-bisphosphate aldolase, class II: SDAV_002219.
(6) D-Fructose 1,6-bisphosphate <=> D-Fructose 6-phosphate. D-Fructose 1,6-bisphosphate + H2O <=> D-Fructose 6-phosphate + Orthophosphate (R00762, EC 3.1.3.11). Catalysed by fructose-1,6-bisphosphatase II: SDAV_001983.
(7) D-Fructose 6-phosphate + D-Glyceraldehyde 3-phosphate <=> D-Erythrose 4-phosphate + D-Xylulose 5-phosphate (R01067, EC 2.2.1.1). Catalysed by transketolase: SDAV_001370, SDAV_001452.
(8) D-Erythrose 4-phosphate + Glycerone phosphate <=> Sedoheptulose 1,7-bisphosphate. Sedoheptulose 1,7-bisphosphate <=> Glycerone phosphate + D-Erythrose 4-phosphate (R01829, EC 4.1.2.13). Catalysed by fructose-bisphosphate aldolase, class II: SDAV_002219.
(9) From the product of step 7: D-Erythrose 4-phosphate + D-Fructose 6-phosphate <=> Sedoheptulose 7-phosphate + D-Glyceraldehyde 3-phosphate. Reaction R08575. No gene is listed for this step.
(10) From the product of step 8: Sedoheptulose 1,7-bisphosphate <=> Sedoheptulose 7-phosphate. Reaction R01845. No gene is listed for this step.
(11) Sedoheptulose 7-phosphate + D-Glyceraldehyde 3-phosphate <=> D-Ribose 5-phosphate + D-Xylulose 5-phosphate (R01641, EC 2.2.1.1). Catalysed by transketolase: SDAV_001370, SDAV_001452.
(12) D-Ribose 5-phosphate <=> D-Ribulose 5-phosphate (R01056, EC 5.3.1.6). Catalysed by ribose 5-phosphate isomerase B: SDAV_00949.
(13) From the product of step 11: D-Xylulose 5-phosphate <=> D-Ribulose 5-phosphate. D-Ribulose 5-phosphate <=> D-Xylulose 5-phosphate (R01529, EC 5.1.3.1). Catalysed by ribulose-phosphate 3-epimerase: SDAV_001826.
(14) D-Ribulose 5-phosphate <=> D-Ribulose 1,5-bisphosphate. Reaction R01523. No gene is listed for this step.

## Pentose phosphate pathway (Pentose phosphate cycle) (module M00004, partly present)
(1) beta-D-Glucose 6-phosphate <=> D-Glucono-1,5-lactone 6-phosphate. Reaction R02736 or R10907. No gene is listed for this step.
(2) D-Glucono-1,5-lactone 6-phosphate <=> 6-Phospho-D-gluconate. Reaction R02035. No gene is listed for this step.
(3) 6-Phospho-D-gluconate <=> D-Ribulose 5-phosphate. Reaction R01528 or R10221. No gene is listed for this step.
(4) D-Ribulose 5-phosphate <=> D-Xylulose 5-phosphate. Reaction R01529 (SDAV_001826), as in step 13 of module M00165.
(5) From the product of step 3: D-Ribulose 5-phosphate <=> D-Ribose 5-phosphate. Reaction R01056 (SDAV_00949), as in step 12 of module M00165.
(6) D-Ribose 5-phosphate + D-Xylulose 5-phosphate <=> Sedoheptulose 7-phosphate + D-Glyceraldehyde 3-phosphate. Reaction R01641 (SDAV_001370, SDAV_001452), as in step 11 of module M00165.
(7) Sedoheptulose 7-phosphate + D-Glyceraldehyde 3-phosphate <=> D-Erythrose 4-phosphate + D-Fructose 6-phosphate. Reaction R08575. No gene is listed for this step.
(8) D-Erythrose 4-phosphate + D-Xylulose 5-phosphate <=> D-Fructose 6-phosphate + D-Glyceraldehyde 3-phosphate. Reaction R01067 (SDAV_001370, SDAV_001452), as in step 7 of module M00165.
(9) D-Fructose 6-phosphate <=> alpha-D-Glucose 6-phosphate. alpha-D-Glucose 6-phosphate <=> D-Fructose 6-phosphate (R13199, EC 5.3.1.9). Catalysed by glucose-6-phosphate isomerase: SDAV_00860.
(10) alpha-D-Glucose 6-phosphate <=> beta-D-Glucose 6-phosphate (R02739, EC 5.3.1.9). Catalysed by glucose-6-phosphate isomerase: SDAV_00860.

## Further reactions
* Glycine <=> L-Serine. 5,10-Methylenetetrahydrofolate + Glycine + H2O <=> Tetrahydrofolate + L-Serine (R00945, EC 2.1.2.1). Catalysed by glycine hydroxymethyltransferase: SDAV_002177.
* 2-Phospho-D-glycerate <=> Phosphoenolpyruvate. 2-Phospho-D-glycerate <=> Phosphoenolpyruvate + H2O (R00658, EC 4.2.1.11). Catalysed by enolase 1/2/3: SDAV_001792.
* Formate + Tetrahydrofolate <=> 10-Formyltetrahydrofolate. Tetrahydrofolate + Formate + ATP <=> ADP + Orthophosphate + 10-Formyltetrahydrofolate (R00943, EC 6.3.4.3). Catalysed by formate--tetrahydrofolate ligase: SDAV_001593.
* 10-Formyltetrahydrofolate <=> 5,10-Methenyltetrahydrofolate. 5,10-Methenyltetrahydrofolate + H2O <=> 10-Formyltetrahydrofolate + H+ (R01655, EC 3.5.4.9). Catalysed by methylenetetrahydrofolate dehydrogenase (NADP+) / methenyltetrahydrofolate cyclohydrolase: SDAV_001594.
* 5,10-Methenyltetrahydrofolate <=> 5,10-Methylenetetrahydrofolate. 5,10-Methylenetetrahydrofolate + NADP+ <=> 5,10-Methenyltetrahydrofolate + NADPH (R01220, EC 1.5.1.5). Catalysed by methylenetetrahydrofolate dehydrogenase (NADP+) / methenyltetrahydrofolate cyclohydrolase: SDAV_001594.
* 2-Dehydro-3-deoxy-6-phospho-D-gluconate <=> Pyruvate + D-Glyceraldehyde 3-phosphate. 2-Dehydro-3-deoxy-6-phospho-D-gluconate <=> D-Glyceraldehyde 3-phosphate + Pyruvate (R05605, EC 4.1.2.14). Catalysed by 2-dehydro-3-deoxyphosphogluconate aldolase / (4S)-4-hydroxy-2-oxoglutarate aldolase: SDAV_001369.
* D-Fructose 6-phosphate <=> D-Fructose 1,6-bisphosphate. ATP + D-Fructose 6-phosphate <=> ADP + D-Fructose 1,6-bisphosphate (R00756, EC 2.7.1.11). Catalysed by 6-phosphofructokinase 1: SDAV_001643.
* Pyruvate <=> Phosphoenolpyruvate. ATP + Pyruvate <=> ADP + Phosphoenolpyruvate (R00200, EC 2.7.1.40). Catalysed by pyruvate kinase: SDAV_001642.
* Pyruvate <=> Acetyl-CoA. Pyruvate + CoA + NAD+ <=> Acetyl-CoA + CO2 + NADH + H+ (R00209, EC 1.2.1.104). Catalysed by pyruvate dehydrogenase E1 component subunit alpha: SDAV_00717.
* D-Glyceraldehyde 3-phosphate <=> 3-Phospho-D-glycerate. D-Glyceraldehyde 3-phosphate + NADP+ + H2O <=> 3-Phospho-D-glycerate + NADPH + H+ (R01058, EC 1.2.1.9). Catalysed by glyceraldehyde-3-phosphate dehydrogenase (NADP+): SDAV_00537.
* D-Ribose 5-phosphate <=> 5-Phospho-alpha-D-ribose 1-diphosphate. ATP + D-Ribose 5-phosphate <=> AMP + 5-Phospho-alpha-D-ribose 1-diphosphate (R01049, EC 2.7.6.1). Catalysed by ribose-phosphate pyrophosphokinase: SDAV_00944.
* L-Serine <=> 5,10-Methylenetetrahydromethanopterin. L-Serine + 5,6,7,8-Tetrahydromethanopterin <=> 5,10-Methylenetetrahydromethanopterin + Glycine + H2O (R09099, EC 2.1.2.1). Catalysed by glycine hydroxymethyltransferase: SDAV_002177.
* 2-Phospho-D-glycerate <=> 3-Phospho-D-glycerate (R01518, EC 5.4.2.12). Catalysed by 2,3-bisphosphoglycerate-independent phosphoglycerate mutase: SDAV_00677.
* alpha-D-Glucose 6-phosphate <=> beta-D-Fructose 6-phosphate (R02740, EC 5.3.1.9). Catalysed by glucose-6-phosphate isomerase: SDAV_00860.
* 3'-Phosphoadenylyl sulfate <=> Adenylyl sulfate. 3'-Phosphoadenylyl sulfate + H2O <=> Adenylyl sulfate + Orthophosphate (R00508, EC 3.1.3.7). Catalysed by bifunctional oligoribonuclease and PAP phosphatase NrnA: SDAV_001158.
* Carbamoyl phosphate <=> Ammonia + CO2. ATP + Ammonia + HCO3- <=> ADP + Carbamoyl phosphate + H2O (R00150, EC 2.7.2.2). Catalysed by carbamate kinase: SDAV_00872.
* D-Fructose 1-phosphate <=> Glycerone phosphate. D-Fructose 1-phosphate <=> Glycerone phosphate + D-Glyceraldehyde (R02568, EC 4.1.2.13). Catalysed by fructose-bisphosphate aldolase, class II: SDAV_002219.
* beta-D-Glucose <=> beta-D-Glucose 6-phosphate. ATP + beta-D-Glucose <=> ADP + beta-D-Glucose 6-phosphate (R01600, EC 2.7.1.2). Catalysed by glucokinase: SDAV_001101.
* alpha-D-Glucose <=> alpha-D-Glucose 6-phosphate. ATP + alpha-D-Glucose <=> ADP + alpha-D-Glucose 6-phosphate (R01786, EC 2.7.1.2). Catalysed by glucokinase: SDAV_001101.
* D-Glucose 1-phosphate <=> alpha-D-Glucose 6-phosphate (R00959, EC 5.4.2.2). Catalysed by phosphoglucomutase: SDAV_00722.
* (S)-Lactate <=> Pyruvate. (S)-Lactate + NAD+ <=> Pyruvate + NADH + H+ (R00703, EC 1.1.1.27). Catalysed by L-lactate dehydrogenase: SDAV_001733.
* D-Fructose <=> D-Fructose 1-phosphate. Protein N(pi)-phospho-L-histidine + D-Fructose <=> Protein histidine + D-Fructose 1-phosphate (R03232, EC 2.7.1.202). Catalysed by fructose PTS system EIIBC or EIIC component: SDAV_001837.
* D-Allose 6-phosphate <=> D-Allulose 6-phosphate (R09030, EC 5.3.1.6). Catalysed by ribose 5-phosphate isomerase B: SDAV_00949.
* scyllo-Inositol <=> 2,4,6/3,5-Pentahydroxycyclohexanone. scyllo-Inositol + NADP+ <=> 2,4,6/3,5-Pentahydroxycyclohexanone + NADPH + H+ (R09954, EC 1.1.1.-). Catalysed by scyllo-inositol 2-dehydrogenase (NADP+): SDAV_001103, SDAV_001782.

## Modules complete in this genome
* Phosphate acetyltransferase-acetate kinase pathway, acetyl-CoA => acetate (M00579)
